arachidonate metabolites biosynthesis in an organism or community that the file does not name
Subsystem of filtered-Reactions.tbl (DriesClose/Validation-PaRMMoSaHN), a genome-scale metabolic model of an organism or community that the file does not name. It holds 5 reactions and 1 gene.

reaction | equation | compartment | EC | gene rule | PMID
ethylene oxide hydrolase | H2O + Ethylene oxide → 1,2-Ethanediol | cytosol | 3.3.2.10 | EGBHEG_12575 | -
14,15-EET hydrolase | H2O + 14,15-EET ⇌ 14,15-DHET | cytosol | 3.3.2.10 | EGBHEG_12575 | -
11,12-EET hydrolase | H2O + 11,12-EET ⇌ 11,12-DHET | cytosol | 3.3.2.10 | EGBHEG_12575 | -
8,9-EET hydrolase | H2O + 8,9-EET ⇌ 8,9-DHET | cytosol | 3.3.2.10 | EGBHEG_12575 | -
5,6-EET hydrolase | H2O + 5,6-EET ⇌ 5,6-DHET | cytosol | 3.3.2.10 | EGBHEG_12575 | -